One subsystem of Model Exported from COBRA Toolbox (emilpaulitz/PCM), a genome-scale metabolic model of an organism or community that the file does not name: 6 reactions and 3 genes.

1. 2-oxoglutarate:NAD+ 2-oxidoreductase (CoA-succinylating);
   alpha-Ketoglutarate, 2-Oxoglutarate + CoA + NAD+ => NADH + H+, proton + Succinyl-CoA + CO2, carbon dioxide  (chloroplast)
   Genes: ATShahdara_3G26160
   Note: Evidence and GPR from Uniprot or BRENDA

2. (S)-malate:NAD+ oxidoreductase (reversible), EC 1.1.1.37
   NADH + Oxaloacetate + H+, proton => Malate + NAD+  (chloroplast)
   Genes: ATShahdara_3G43470

3. (S)-malate:NAD+ oxidoreductase, EC 1.1.1.37
   Malate + NAD+ => NADH + Oxaloacetate + H+, proton  (chloroplast)
   Genes: ATShahdara_3G43470

4. acetyl-CoA:oxaloacetate C-acetyltransferase (thioester-hydrolysing), EC 2.3.3.1, 2.3.3.3, 2.3.3.5, 2.3.3.16
   H2O, water + [FA0705] CoA 2:0 [Acetyl coenzyme A] + Oxaloacetate => H+, proton + Citrate + CoA  (chloroplast)

5. citrate hydro-lyase (cis-aconitate-forming), EC 4.2.1.3
   Citrate => H2O, water + cis-Aconitate  (chloroplast)
   Genes: ATShahdara_2G13440

6. citrate hydro-lyase (cis-aconitate-forming) (reversible), EC 4.2.1.3
   H2O, water + cis-Aconitate => Citrate  (chloroplast)
   Genes: ATShahdara_2G13440

Subsystem: MetaCyc:TCA cycle variation V (plant)